# Cardiolipin Biosynthesis CL(i-14:0/16:0/16:0/25:0) (SMP0235647)

Organism: Homo sapiens
Category: Metabolite Pathway / Metabolic

## Summary
Cardiolipin (CL) is an important component of the inner mitochondrial membrane where it constitutes about 20% of the total lipid composition. It is essential for the optimal function of numerous enzymes that are involved in mitochondrial energy metabolism (Wikipedia). Cardiolipin biosynthesis occurs mainly in the mitochondria, but there also exists an alternative synthesis route for CDP-diacylglycerol that takes place in the endoplasmic reticulum. This second route may supplement this pathway. All membrane-localized enzymes are coloured dark green in the image. First, dihydroxyacetone phosphate (or glycerone phosphate) from glycolysis is used by the cytosolic enzyme glycerol-3-phosphate dehydrogenase [NAD(+)] to synthesize sn-glycerol 3-phosphate. Second, the mitochondrial outer membrane enzyme glycerol-3-phosphate acyltransferase esterifies an acyl-group to the sn-1 position of sn-glycerol 3-phosphate to form 1-acyl-sn-glycerol 3-phosphate (lysophosphatidic acid or LPA). Third, the enzyme 1-acyl-sn-glycerol-3-phosphate acyltransferase converts LPA into phosphatidic acid (PA or 1,2-diacyl-sn-glycerol 3-phosphate) by esterifying an acyl-group to the sn-2 position of the glycerol backbone. PA is then transferred to the inner mitochondrial membrane to continue cardiolipin synthesis. Fourth, magnesium-dependent phosphatidate cytidylyltransferase catalyzes the conversion of PA into CDP-diacylglycerol. Fifth, CDP-diacylglycerol--glycerol-3-phosphate 3-phosphatidyltransferase synthesizes phosphatidylglycerophosphate (PGP). Sixth, phosphatidylglycerophosphatase and protein-tyrosine phosphatase dephosphorylates PGP to form phosphatidylglycerol (PG). Last, cardiolipin synthase catalyzes the synthesis of cardiolipin by transferring a phosphatidyl group from a second CDP-diacylglycerol to PG. It requires a divalent metal cation cofactor.

## Reactions among these elements
1. Dihydroxyacetone phosphate + NADH => Glycerol 3-phosphate + NAD; catalyst: Glycerol-3-phosphate dehydrogenase [NAD(+)], cytoplasmic (GPD1)
2. Isotetradecanoyl-CoA + Glycerol 3-phosphate => Coenzyme A + LysoPA(i-14:0/0:0); catalyst: Glycerol-3-phosphate acyltransferase (GPAM)

## Proteins
Glycerol-3-phosphate dehydrogenase [NAD(+)], cytoplasmic (GPD1, P21695); 1-Acyl-sn-glycerol-3-phosphate acyltransferase epsilon (AGPAT5, Q9NUQ2); Phosphatidate cytidylyltransferase 2 (CDS2, O95674); CDP-diacylglycerol--glycerol-3-phosphate 3-phosphatidyltransferase, mitochondrial (PGS1, Q32NB8); Phosphatidylglycerophosphatase and protein-tyrosine phosphatase 1 (PTPMT1, Q8WUK0); Cardiolipin synthase (CRLS1, Q9UJA2); Glycerol-3-phosphate acyltransferase

## Genes in the diagram
GPAM

## Metabolites
CDP-DG(16:0/25:0); Coenzyme A; Cytidine monophosphate; Cytidine triphosphate; Dihydroxyacetone phosphate; Glycerol 3-phosphate; Hydrogen Ion; Isotetradecanoyl-CoA; LysoPA(i-14:0/0:0); NAD; NADH; PG(16:0/16:0); Phosphate; Pyrophosphate; Water

## References
PMID 16678169, PMID 21173190, PMID 22409430, PMID 16460752, PMID 24549054, PMID 7772607, PMID 14702039, PMID 17974005